AGORA2 Blautia nov ERR2230152: Nucleotide salvage pathway
Organism: Blautia nov ERR2230152
4 reactions and 3 genes.

- Adenine + 5-Phospho-alpha-D-ribose 1-diphosphate → AMP + Diphosphate in the cytosol. Adenine Phosphoribosyltransferase (EC 2.4.2.7, 2.4.2.8), encoded by ERR2230152.contigs.RAST.CDS.3884. Rhea 16612; KEGG R00190; MetaNetX MNXR95482.
- Guanine + 5-Phospho-alpha-D-ribose 1-diphosphate → GMP + Diphosphate in the cytosol. Guanine Phosphoribosyltransferase (EC 2.4.2.22, 2.4.2.7, 2.4.2.8), encoded by ERR2230152.contigs.RAST.CDS.2418. Rhea 25427; KEGG R01229; MetaNetX MNXR100409.
- Hypoxanthine + 5-Phospho-alpha-D-ribose 1-diphosphate → IMP + Diphosphate in the cytosol. Hypoxanthine Phosphoribosyltransferase (Hypoxanthine) (EC 2.4.2.8), encoded by ERR2230152.contigs.RAST.CDS.2418. Rhea 17976; KEGG R01132; MetaNetX MNXR100752.
- 5-Phospho-alpha-D-ribose 1-diphosphate + uracil → Diphosphate + UMP in the cytosol. uracil phosphoribosyltransferase (EC 2.4.2.9), encoded by ERR2230152.contigs.RAST.CDS.1158 and unknown gene. KEGG R00966; MetaNetX MNXR105142.